One subsystem of EMBL GEMs Dysgonomonas mossii DSM 22836, a genome-scale metabolic model of Dysgonomonas mossii DSM 22836: 4 reactions and 6 genes.
The model file names no subsystems; reactions are grouped by the subsystem or pathway that their identifiers have in BiGG, VMH, KEGG or MetaCyc, so a group may be only a fragment of its pathway.

1. Fumarate reductase / succinate dehydrogenase (irreversible) (periplasmic, membrane potential dissipating)
   Menaquinone 8 [cytosol] + Succinate [cytosol] + 2 H+ [periplasm] -> Fumarate [cytosol] + 2 H+ [cytosol] + Menaquinol 8 [cytosol]
   Genes: HMPREF9456_RS09070 and HMPREF9456_RS09075 and HMPREF9456_RS09080

2. Glycerol-3-phosphate dehydrogenase (FAD), EC 1.1.99.5
   Flavin adenine dinucleotide oxidized + Glycerol 3-phosphate -> Dihydroxyacetone phosphate + Flavin adenine dinucleotide reduced  (cytosol)
   Genes: HMPREF9456_RS06495

3. Inositol 2-dehydrogenase, EC 1.1.1.18
   Myo-Inositol + Nicotinamide adenine dinucleotide -> H+ + Nicotinamide adenine dinucleotide - reduced + 2-Inosose  (cytosol)
   Genes: HMPREF9456_RS09995

4. Pyruvate,phosphate dikinase., EC 2.7.9.1
   ATP + Phosphate + Pyruvate -> AMP + H+ + Phosphoenolpyruvate + Diphosphate  (cytosol)
   Genes: ppdK

Subsystem: Central Metabolism